Peptidoglycan Metabolism in Parabacteroides sp. D13
Subsystem of Parabacteroides sp. D13 (cgj-tang/MAMBO_MCMC_run), a genome-scale metabolic model of Parabacteroides sp. D13. It holds 4 reactions and 3 genes.
The model file names no subsystems; reactions are grouped by the subsystem or pathway that their identifiers have in BiGG, VMH, KEGG or MetaCyc, so a group may be only a fragment of its pathway.

1. glutamine synthetase (uaaAgld), EC 6.3.1.2
   ATP + Ammonium + Undecaprenyl-diphospho-N-acetylmuramoyl-(N-acetylglucosamine)-L-alanyl-D-glutamyl-L-lysyl-D-alanyl-D-alanine -> ADP + proton + hydrogenphosphate + Undecaprenyl-diphospho-N-acetylmuramoyl-(N-acetylglucosamine)-L-alanyl-D-glutaminyl-L-lysyl-D-alanyl-D-alanine  (cytosol)
   Genes: 0000000.0.peg.710

2. phospho-N-acetylmuramoyl-pentapeptide-transferase (gamma-glutamate), EC 2.7.8.13
   UDP-N-acetylmuramoyl-L-alanyl-gamma-D-glutamyl-L-lysyl-D-alanyl-D-alanine + Undecaprenyl phosphate -> Undecaprenyl-diphospho-N-acetylmuramoyl-L-alanyl-gamma-D-glutamyl-L-lysyl-D-alanyl-D-alanine + UMP  (cytosol)
   Genes: 0000000.0.peg.3455

3. UDP-N-acetylglucosamine-N-acetylmuramyl-(pentapeptide)pyrophosphoryl-undecaprenol N-acetylglucosamine transferase, EC 2.4.1.227
   Undecaprenyl-diphospho-N-acetylmuramoyl-L-alanyl-gamma-D-glutamyl-L-lysyl-D-alanyl-D-alanine + UDP-N-acetyl-alpha-D-glucosamine(2-) -> proton + Undecaprenyl-diphospho-N-acetylmuramoyl-(N-acetylglucosamine)-L-alanyl-gamma-D-glutamyl-L-lysyl-D-alanyl-D-alanine + UDP  (cytosol)
   Genes: 0000000.0.peg.3452

4. glutamine synthetase (uaaGgla), EC 6.3.1.2
   ATP + Ammonium + Undecaprenyl-diphospho-N-acetylmuramoyl-(N-acetylglucosamine)-L-alanyl-gamma-D-glutamyl-L-lysyl-D-alanyl-D-alanine -> ADP + proton + hydrogenphosphate + Undecaprenyl-diphospho-N-acetylmuramoyl-(N-acetylglucosamine)-L-alanyl-D-isoglutaminyl-L-lysyl-D-alanyl-D-alanine  (cytosol)
   Genes: 0000000.0.peg.710

Genes: 0000000.0.peg.710, 0000000.0.peg.3455, 0000000.0.peg.3452